199.901 (emmamglass/PATHGENN): Fatty Acid Degradation
Organism: Campylobacter concisus
5 reactions and 2 genes.
The model file names no subsystems; reactions are grouped by the subsystem or pathway that their identifiers have in BiGG, VMH, KEGG or MetaCyc, so a group may be only a fragment of its pathway.
Identifiers like cco:CCC13826_1326 are KEGG genes, often of other species, which seem to stand in for this genome's matching genes.

1. Aldehyde:NAD+ oxidoreductase (rxn15053_c), EC 1.2.1.3, 1.2.1.5
   RCHO + H2O + NAD ⇌ Fatty acid + NADH + 2 H+  (cytosol)
   Genes: cco:CCC13826_1326

2. Butanoyl-CoA:oxygen 2-oxidoreductase (rxn31412_c), EC 1.3.3.6, 1.3.8.1, 1.3.99.-
   Butyryl-CoA + FAD ⇌ Crotonyl-CoA + FADH2  (cytosol)
   Genes: psyt:DSAG12_01122

3. Lauroyl-CoA:(acceptor) 2,3-oxidoreductase (rxn31441_c), EC 1.3.3.6, 1.3.99.-, 1.3.99.13
   (2E)-Dodecenoyl-CoA + FADH2 → Lauroyl-CoA + FAD  (cytosol)
   Genes: psyt:DSAG12_01122

4. Octanoyl-CoA:oxygen 2-oxidoreductase (rxn31439_c), EC 1.3.3.6, 1.3.99.-, 1.3.99.13
   (2E)-Octenoyl-CoA + FADH2 → Octanoyl-CoA + FAD  (cytosol)
   Genes: psyt:DSAG12_01122

5. Decanoyl-CoA:(acceptor) 2,3-oxidoreductase (rxn31451_c), EC 1.3.3.6, 1.3.99.-, 1.3.99.13
   (2E)-Decenoyl-CoA + FADH2 → Decanoyl-CoA + FAD  (cytosol)
   Genes: psyt:DSAG12_01122